Pyrimidine metabolism in [Eubacterium] sp. CAG:581 (metagenomic species pangenome msp_0529)
Subsystem of Gut microbiome atlas model msp_0529, a genome-scale metabolic model of [Eubacterium] sp. CAG:581 (metagenomic species pangenome msp_0529). It holds 38 reactions.
The model file names no subsystems; reactions are grouped by the subsystem or pathway that their identifiers have in BiGG, VMH, KEGG or MetaCyc, so a group may be only a fragment of its pathway.

1. Cytidine-5'-monophosphate phosphoribo(deoxyribo)hydrolase, EC 3.2.2.10
   H2O + CMP ⇌ ribose-5-phosphate + Cytosine  (cytosol)

2. Cytidine ribohydrolase, EC 3.2.2.8
   H2O + Cytidine ⇌ D-Ribose + Cytosine  (cytosol)

3. Cytidine-5'-monophosphate phosphohydrolase, EC 3.1.3.5, 3.1.3.5
   H2O + CMP → Phosphate + H+ + Cytidine  (cytosol)

4. ATP:cytidine 5'-phosphotransferase, EC 2.7.1.48
   ATP + Cytidine → ADP + CMP  (cytosol)

5. UTP:cytidine 5'-phosphotransferase, EC 2.7.1.48
   UTP + Cytidine → UDP + CMP  (cytosol)

6. GTP:cytidine 5'-phosphotransferase, EC 2.7.1.48
   GTP + Cytidine → GDP + CMP  (cytosol)

7. ITP:cytidine 5'-phosphotransferase, EC 2.7.1.48
   ITP + Cytidine → CMP + IDP  (cytosol)

8. dGTP:cytidine 5'-phosphotransferase, EC 2.7.1.48
   dGTP + Cytidine → CMP + dGDP  (cytosol)

9. dUTP:cytidine 5'-phosphotransferase, EC 2.7.1.48
   dUTP + Cytidine → CMP + dUDP  (cytosol)

10. ATP:dTMP phosphotransferase, EC 2.7.4.4, 2.7.4.9
   ATP + dUMP ⇌ ADP + dUDP  (cytosol)

11. ATP:CMP phosphotransferase, EC 2.7.4.14
   ATP + CMP ⇌ ADP + CDP  (cytosol)

12. Carbon-dioxide:L-glutamine amido-ligase (ADP-forming,, EC 6.3.5.5
   H2O + 2 ATP + L-Glutamine + H2CO3 → 2 ADP + Phosphate + L-Glutamate + H+ + Carbamoylphosphate  (cytosol)

13. Carbamoyl-phosphate:L-aspartate carbamoyltransferase, EC 2.1.3.2
   L-Aspartate + Carbamoylphosphate → Phosphate + 2 H+ + N-Carbamoyl-L-aspartate  (cytosol)

14. (S)-Dihydroorotate amidohydrolase, EC 3.5.2.3
   H2O + S-Dihydroorotate ⇌ H+ + N-Carbamoyl-L-aspartate  (cytosol)

15. N-Carbamoyl-beta-alanine amidohydrolase, EC 3.5.1.6
   H2O + 2 H+ + 3-Ureidopropanoate → CO2 + NH3 + beta-Alanine  (cytosol)

16. P1,P4-Bis(5'-nucleosyl)-tetraphosphate nucleotidohydrolase, EC 3.6.1.17
   H2O + UppppU → UTP + UMP  (cytosol)

17. UTP:ammonia ligase(ADP-forming), EC 6.3.4.2
   ATP + NH3 + UTP ⇌ ADP + Phosphate + CTP + 2 H+  (cytosol)

18. UTP:ammonia ligase(ADP-forming), EC 6.3.4.2
   H2O + ATP + L-Glutamine + UTP → ADP + Phosphate + L-Glutamate + CTP + 2 H+  (cytosol)

19. UTP:uridine 5'-phosphotransferase, EC 2.7.1.48
   UTP + Uridine → UDP + UMP  (cytosol)

20. ATP:nucleoside-phosphate phosphotransferase, EC 2.7.4.4, 2.7.4.14, 2.7.4.22, 2.7.4.-
   ATP + UMP ⇌ ADP + UDP  (cytosol)

21. Uridine 5'-monophosphate phosphohydrolase, EC 3.1.3.5, 3.1.3.5
   H2O + UMP → Phosphate + H+ + Uridine  (cytosol)

22. ATP:uridine 5'-phosphotransferase, EC 2.7.1.48
   ATP + Uridine → ADP + UMP  (cytosol)

23. Orotidine-5'-phosphate carboxy-lyase, EC 4.1.1.23
   H+ + Orotidylic acid ⇌ CO2 + UMP  (cytosol)

24. GTP:uridine 5'-phosphotransferase, EC 2.7.1.48
   GTP + Uridine → GDP + UMP  (cytosol)

25. ITP:uridine 5'-phosphotransferase, EC 2.7.1.48
   ITP + Uridine → IDP + UMP  (cytosol)

26. dGTP:uridine 5'-phosphotransferase, EC 2.7.1.48
   dGTP + Uridine → UMP + dGDP  (cytosol)

27. dUTP:uridine 5'-phosphotransferase, EC 2.7.1.48
   Uridine + dUTP → UMP + dUDP  (cytosol)

28. Ribonucleotide reductase: UTP, EC 1.17.4.2
   UTP + trdrd → H2O + dUTP + trdox  (cytosol)

29. dUTP nucleotidohydrolase, EC 3.6.1.19, 3.6.1.23
   H2O + dUTP → PPi + dUMP  (cytosol)

30. 5'-nucleotidase (dUMP), EC 3.1.3.5, 3.1.3.5
   H2O + dUMP → Phosphate + H+ + Deoxyuridine  (cytosol)

31. ATP:deoxyuridine 5'-phosphotransferase, EC 2.7.1.21
   ATP + Deoxyuridine → ADP + dUMP  (cytosol)

32. deoxyuridine:orthophosphate 2-deoxy-D-ribosyltransferase, EC 2.4.2.1, 2.4.2.4, 2.4.2.23, 2.4.2.2
   Phosphate + H+ + Deoxyuridine ⇌ Uracil + deoxyribose-1-phosphate  (cytosol)

33. UMP:pyrophosphate phosphoribosyltransferase, EC 2.4.2.9
   Uracil + PRPP → PPi + UMP  (cytosol)

34. (S)-Dihydroorotate:(acceptor) oxidoreductase, EC 1.3.1.14, 1.3.99.11, 1.3.3.2
   NADH + H+ + Orotate → NAD + S-Dihydroorotate  (cytosol)

35. Orotidine-5'-phosphate:pyrophosphate phosphoribosyltransferase, EC 2.4.2.10
   PRPP + Orotate → PPi + Orotidylic acid  (cytosol)

36. ATP:dTMP phosphotransferase, EC 2.7.4.12, 2.7.4.9
   ATP + dTMP ⇌ ADP + dTDP  (cytosol)

37. 3-Ureidoisobutyrate amidohydrolase, EC 3.5.1.6
   H2O + 2 H+ + 3-Ureidoisobutyrate → CO2 + NH3 + 3-Aminoisobutanoate  (cytosol)

38. TRDR, EC 1.6.4.5, 1.8.1.9
   NADP + trdrd → NADPH + H+ + trdox  (cytosol)